# De Novo Triacylglycerol Biosynthesis TG(18:3(6Z,9Z,12Z)/20:0/20:4(8Z,11Z,14Z,17Z)) (SMP0024475, PW025350)

Organism: Homo sapiens
Category: Metabolic

## Reactions
1. NADH + Dihydroxyacetone phosphate + Hydrogen Ion => NAD + Glycerol 3-phosphate; enzyme: Glycerol-3-phosphate dehydrogenase [NAD(+)], cytoplasmic (GPD1)
2. gamma-Linolenoyl-CoA + Glycerol 3-phosphate => Coenzyme A + LPA(18:3(6Z,9Z,12Z)/0:0); enzyme: Glycerol-3-phosphate acyltransferase 1, mitochondrial (GPAM)
3. Eicosanoyl-CoA + LPA(18:3(6Z,9Z,12Z)/0:0) => Coenzyme A + PA(18:3(6Z,9Z,12Z)/20:0); enzyme: 1-acyl-sn-glycerol-3-phosphate acyltransferase alpha (AGPAT1)
4. Water + PA(18:3(6Z,9Z,12Z)/20:0) => DG(18:3(6Z,9Z,12Z)/20:0/0:0) + Phosphate; enzyme: Phosphatidate phosphatase LPIN1 (LPIN1)
5. DG(18:3(6Z,9Z,12Z)/20:0/0:0) + Eicosatetraenoyl-CoA => Coenzyme A + TG(18:3(6Z,9Z,12Z)/20:0/20:4(8Z,11Z,14Z,17Z)); enzyme: Diacylglycerol O-acyltransferase 1 (DGAT1)

## Linked pathways
Glycolysis via Dihydroxyacetone phosphate

## Proteins
Glycerol-3-phosphate acyltransferase 1, mitochondrial (GPAM, Q9HCL2); Glycerol-3-phosphate dehydrogenase [NAD(+)], cytoplasmic (GPD1, P21695); 1-acyl-sn-glycerol-3-phosphate acyltransferase alpha (AGPAT1, Q99943); Diacylglycerol O-acyltransferase 1 (DGAT1, O75907); Phosphatidate phosphatase LPIN1 (LPIN1, Q14693)

## Metabolites
Coenzyme A; DG(18:3(6Z,9Z,12Z)/20:0/0:0); Dihydroxyacetone phosphate; Eicosanoyl-CoA; Eicosatetraenoyl-CoA; Glycerol 3-phosphate; Hydrogen Ion; LPA(18:3(6Z,9Z,12Z)/0:0); NAD; NADH; PA(18:3(6Z,9Z,12Z)/20:0); Phosphate; TG(18:3(6Z,9Z,12Z)/20:0/20:4(8Z,11Z,14Z,17Z)); Water; gamma-Linolenoyl-CoA

## Summary
A triglyceride (TG, triacylglycerol, TAG, or triacylglyceride) is an ester derived from glycerol and three fatty acids. Triglycerides are the main constituents of body fat in humans and other animals, as well as vegetable fat. They are also present in the blood to enable the bidirectional transference of adipose fat and blood glucose from the liver, and are a major component of human skin oils. (Wikipedia) De novo biosynthesis of triglycerides is also known as the phosphatidic acid pathway, and it is mainly associated with the liver and adipose tissue. All membrane-localized enzymes are coloured dark green in the image. First, dihydroxyacetone phosphate (or glycerone phosphate) from glycolysis is used by the cytosolic enzyme glycerol-3-phosphate dehydrogenase [NAD(+)] to synthesize sn-glycerol 3-phosphate. Second, the mitochondrial outer membrane enzyme glycerol-3-phosphate acyltransferase esterifies an acyl-group to the sn-1 position of sn-glycerol 3-phosphate to form 1-acyl-sn-glycerol 3-phosphate (lysophosphatidic acid or LPA). The next three steps are localized to the endoplasmic reticulum membrane. The enzyme 1-acyl-sn-glycerol-3-phosphate acyltransferase converts LPA into phosphatidic acid (1,2-diacyl-sn-glycerol 3-phosphate) by esterifying an acyl-group to the sn-2 position of the glycerol backbone. Next, magnesium-dependent phosphatidate phosphatase catalyzes the conversion of phosphatidic acid into diacylglycerol. Last, the enzyme diacylglycerol O-acyltransferase synthesizes triacylglycerol from diacylglycerol and a fatty acyl-CoA.

## References
PMID 18238778, PMID 21873652, PMID 16214399, PMID 8944226, PMID 24549054, PMID 7772607, PMID 14702039, PMID 17974005